A KEGG organism pathway
Organism: Bacillus sp. FCW2 (Prokaryotes > Bacteria > Bacilli > Bacillus)
Derived from the reference map by orthology, which does not show that the pathway is active here.
Only part of this genome's gene assignments is listed here.

Reaction sequence 1:
1. Acetyl-[acyl-carrier protein] + Malonyl-[acyl-carrier protein] => Acetoacetyl-[acp]. Acetyl-[acyl-carrier protein] + Malonyl-[acyl-carrier protein] <=> Acetoacetyl-[acp] + CO2 + Acyl-carrier protein (R04355, EC 2.3.1.179). Catalysed by 3-oxoacyl-[acyl-carrier-protein] synthase II: fabF (K3G25_01260), fabF (K3G25_17705).
2. Acetoacetyl-[acp] <=> (3R)-3-Hydroxybutanoyl-[acyl-carrier protein]. (3R)-3-Hydroxybutanoyl-[acyl-carrier protein] + NADP+ <=> Acetoacetyl-[acp] + NADPH + H+ (R04533, EC 1.1.1.100). Catalysed by 3-oxoacyl-[acyl-carrier protein] reductase: fabG (K3G25_09870).
3. (3R)-3-Hydroxybutanoyl-[acyl-carrier protein] <=> But-2-enoyl-[acyl-carrier protein]. (3R)-3-Hydroxybutanoyl-[acyl-carrier protein] <=> But-2-enoyl-[acyl-carrier protein] + H2O (R04428, EC 4.2.1.59). Catalysed by 3-hydroxyacyl-[acyl-carrier-protein] dehydratase: fabZ (K3G25_12425).
4. But-2-enoyl-[acyl-carrier protein] <=> Butyryl-[acp]. Butyryl-[acp] + NAD+ <=> But-2-enoyl-[acyl-carrier protein] + NADH + H+ (R04429, EC 1.3.1.9). Catalysed by enoyl-[acyl-carrier protein] reductase I: fabI (K3G25_01455). Alternatively: Butyryl-[acp] + NADP+ <=> But-2-enoyl-[acyl-carrier protein] + NADPH + H+ (R04430, EC 1.3.1.10, 1.3.1.104). Catalysed by enoyl-[acyl-carrier protein] reductase I: fabI; enoyl-[acyl-carrier protein] reductase III: fabL (K3G25_18415).
5. Butyryl-[acp] + Malonyl-[acyl-carrier protein] => 3-Oxohexanoyl-[acp]. Butyryl-[acp] + Malonyl-[acyl-carrier protein] <=> 3-Oxohexanoyl-[acp] + CO2 + Acyl-carrier protein (R04952, EC 2.3.1.179). Catalysed by 3-oxoacyl-[acyl-carrier-protein] synthase II: fabF.
6. 3-Oxohexanoyl-[acp] <=> (3R)-3-Hydroxyhexanoyl-[acyl-carrier protein]. (3R)-3-Hydroxyhexanoyl-[acyl-carrier protein] + NADP+ <=> 3-Oxohexanoyl-[acp] + NADPH + H+ (R04953, EC 1.1.1.100). Catalysed by 3-oxoacyl-[acyl-carrier protein] reductase: fabG.
7. (3R)-3-Hydroxyhexanoyl-[acyl-carrier protein] <=> trans-Hex-2-enoyl-[acp]. (3R)-3-Hydroxyhexanoyl-[acyl-carrier protein] <=> trans-Hex-2-enoyl-[acp] + H2O (R04954, EC 4.2.1.59). Catalysed by 3-hydroxyacyl-[acyl-carrier-protein] dehydratase: fabZ.
8. trans-Hex-2-enoyl-[acp] <=> Hexanoyl-[acp]. Hexanoyl-[acp] + NAD+ <=> trans-Hex-2-enoyl-[acp] + NADH + H+ (R04955, EC 1.3.1.9). Catalysed by enoyl-[acyl-carrier protein] reductase I: fabI. Alternatively: Hexanoyl-[acp] + NADP+ <=> trans-Hex-2-enoyl-[acp] + NADPH + H+ (R04956, EC 1.3.1.10, 1.3.1.104). Catalysed by enoyl-[acyl-carrier protein] reductase I: fabI; enoyl-[acyl-carrier protein] reductase III: fabL.
9. Hexanoyl-[acp] + Malonyl-[acyl-carrier protein] => 3-Oxooctanoyl-[acp]. Hexanoyl-[acp] + Malonyl-[acyl-carrier protein] <=> 3-Oxooctanoyl-[acp] + CO2 + Acyl-carrier protein (R04957, EC 2.3.1.179). Catalysed by 3-oxoacyl-[acyl-carrier-protein] synthase II: fabF.
10. 3-Oxooctanoyl-[acp] <=> (3R)-3-Hydroxyoctanoyl-[acyl-carrier protein]. (3R)-3-Hydroxyoctanoyl-[acyl-carrier protein] + NADP+ <=> 3-Oxooctanoyl-[acp] + NADPH + H+ (R04536, EC 1.1.1.100). Catalysed by 3-oxoacyl-[acyl-carrier protein] reductase: fabG.
11. (3R)-3-Hydroxyoctanoyl-[acyl-carrier protein] <=> trans-Oct-2-enoyl-[acp]. (3R)-3-Hydroxyoctanoyl-[acyl-carrier protein] <=> trans-Oct-2-enoyl-[acp] + H2O (R04537, EC 4.2.1.59). Catalysed by 3-hydroxyacyl-[acyl-carrier-protein] dehydratase: fabZ.
12. trans-Oct-2-enoyl-[acp] <=> Octanoyl-[acp]. Octanoyl-[acp] + NAD+ <=> trans-Oct-2-enoyl-[acp] + NADH + H+ (R04958, EC 1.3.1.9). Catalysed by enoyl-[acyl-carrier protein] reductase I: fabI. Alternatively: Octanoyl-[acp] + NADP+ <=> trans-Oct-2-enoyl-[acp] + NADPH + H+ (R04959, EC 1.3.1.10, 1.3.1.104). Catalysed by enoyl-[acyl-carrier protein] reductase I: fabI; enoyl-[acyl-carrier protein] reductase III: fabL.
13. Octanoyl-[acp] + Malonyl-[acyl-carrier protein] => 3-Oxodecanoyl-[acp]. Octanoyl-[acp] + Malonyl-[acyl-carrier protein] <=> 3-Oxodecanoyl-[acp] + CO2 + Acyl-carrier protein (R04960, EC 2.3.1.179). Catalysed by 3-oxoacyl-[acyl-carrier-protein] synthase II: fabF.
14. 3-Oxodecanoyl-[acp] <=> (3R)-3-Hydroxydecanoyl-[acyl-carrier protein]. (3R)-3-Hydroxydecanoyl-[acyl-carrier protein] + NADP+ <=> 3-Oxodecanoyl-[acp] + NADPH (R04534, EC 1.1.1.100). Catalysed by 3-oxoacyl-[acyl-carrier protein] reductase: fabG.
15. (3R)-3-Hydroxydecanoyl-[acyl-carrier protein] <=> trans-Dec-2-enoyl-[acp]. (3R)-3-Hydroxydecanoyl-[acyl-carrier protein] <=> trans-Dec-2-enoyl-[acp] + H2O (R04535, EC 4.2.1.59). Catalysed by 3-hydroxyacyl-[acyl-carrier-protein] dehydratase: fabZ.
16. trans-Dec-2-enoyl-[acp] <=> Decanoyl-[acp]. Decanoyl-[acp] + NAD+ <=> trans-Dec-2-enoyl-[acp] + NADH + H+ (R04961, EC 1.3.1.9). Catalysed by enoyl-[acyl-carrier protein] reductase I: fabI. Alternatively: Decanoyl-[acp] + NADP+ <=> trans-Dec-2-enoyl-[acp] + NADPH + H+ (R04962, EC 1.3.1.10, 1.3.1.104). Catalysed by enoyl-[acyl-carrier protein] reductase I: fabI; enoyl-[acyl-carrier protein] reductase III: fabL.
17. Decanoyl-[acp] + Malonyl-[acyl-carrier protein] => 3-Oxododecanoyl-[acp]. Decanoyl-[acp] + Malonyl-[acyl-carrier protein] <=> 3-Oxododecanoyl-[acp] + CO2 + Acyl-carrier protein (R04963, EC 2.3.1.179). Catalysed by 3-oxoacyl-[acyl-carrier-protein] synthase II: fabF.
18. 3-Oxododecanoyl-[acp] <=> (3R)-3-Hydroxydodecanoyl-[acyl-carrier protein]. (3R)-3-Hydroxydodecanoyl-[acyl-carrier protein] + NADP+ <=> 3-Oxododecanoyl-[acp] + NADPH + H+ (R04964, EC 1.1.1.100). Catalysed by 3-oxoacyl-[acyl-carrier protein] reductase: fabG.
19. (3R)-3-Hydroxydodecanoyl-[acyl-carrier protein] <=> trans-Dodec-2-enoyl-[acp]. (3R)-3-Hydroxydodecanoyl-[acyl-carrier protein] <=> trans-Dodec-2-enoyl-[acp] + H2O (R04965, EC 4.2.1.59). Catalysed by 3-hydroxyacyl-[acyl-carrier-protein] dehydratase: fabZ.
20. trans-Dodec-2-enoyl-[acp] <=> Dodecanoyl-[acyl-carrier protein]. Dodecanoyl-[acyl-carrier protein] + NAD+ <=> trans-Dodec-2-enoyl-[acp] + NADH + H+ (R04724, EC 1.3.1.9). Catalysed by enoyl-[acyl-carrier protein] reductase I: fabI. Alternatively: Dodecanoyl-[acyl-carrier protein] + NADP+ <=> trans-Dodec-2-enoyl-[acp] + NADPH + H+ (R04725, EC 1.3.1.10, 1.3.1.104). Catalysed by enoyl-[acyl-carrier protein] reductase I: fabI; enoyl-[acyl-carrier protein] reductase III: fabL.
21. Dodecanoyl-[acyl-carrier protein] + Malonyl-[acyl-carrier protein] => 3-Oxotetradecanoyl-[acp]. Dodecanoyl-[acyl-carrier protein] + Malonyl-[acyl-carrier protein] <=> 3-Oxotetradecanoyl-[acp] + CO2 + Acyl-carrier protein (R04726, EC 2.3.1.179). Catalysed by 3-oxoacyl-[acyl-carrier-protein] synthase II: fabF.
22. 3-Oxotetradecanoyl-[acp] <=> (3R)-3-Hydroxytetradecanoyl-[acyl-carrier protein]. (3R)-3-Hydroxytetradecanoyl-[acyl-carrier protein] + NADP+ <=> 3-Oxotetradecanoyl-[acp] + NADPH + H+ (R04566, EC 1.1.1.100). Catalysed by 3-oxoacyl-[acyl-carrier protein] reductase: fabG.
23. (3R)-3-Hydroxytetradecanoyl-[acyl-carrier protein] <=> trans-Tetradec-2-enoyl-[acp]. (3R)-3-Hydroxytetradecanoyl-[acyl-carrier protein] <=> trans-Tetradec-2-enoyl-[acp] + H2O (R04568, EC 4.2.1.59). Catalysed by 3-hydroxyacyl-[acyl-carrier-protein] dehydratase: fabZ.
24. trans-Tetradec-2-enoyl-[acp] <=> Tetradecanoyl-[acp]. Tetradecanoyl-[acp] + NAD+ <=> trans-Tetradec-2-enoyl-[acp] + NADH + H+ (R04966, EC 1.3.1.9). Catalysed by enoyl-[acyl-carrier protein] reductase I: fabI. Alternatively: Tetradecanoyl-[acp] + NADP+ <=> trans-Tetradec-2-enoyl-[acp] + NADPH + H+ (R04967, EC 1.3.1.10, 1.3.1.104). Catalysed by enoyl-[acyl-carrier protein] reductase I: fabI; enoyl-[acyl-carrier protein] reductase III: fabL.
25. Tetradecanoyl-[acp] + Malonyl-[acyl-carrier protein] => 3-Oxohexadecanoyl-[acp]. Tetradecanoyl-[acp] + Malonyl-[acyl-carrier protein] <=> 3-Oxohexadecanoyl-[acp] + CO2 + Acyl-carrier protein (R04968, EC 2.3.1.179). Catalysed by 3-oxoacyl-[acyl-carrier-protein] synthase II: fabF.
26. 3-Oxohexadecanoyl-[acp] <=> (3R)-3-Hydroxypalmitoyl-[acyl-carrier protein]. (3R)-3-Hydroxypalmitoyl-[acyl-carrier protein] + NADP+ <=> 3-Oxohexadecanoyl-[acp] + NADPH + H+ (R04543, EC 1.1.1.100). Catalysed by 3-oxoacyl-[acyl-carrier protein] reductase: fabG.
27. (3R)-3-Hydroxypalmitoyl-[acyl-carrier protein] <=> trans-Hexadec-2-enoyl-[acp]. (3R)-3-Hydroxypalmitoyl-[acyl-carrier protein] <=> trans-Hexadec-2-enoyl-[acp] + H2O (R04544, EC 4.2.1.59). Catalysed by 3-hydroxyacyl-[acyl-carrier-protein] dehydratase: fabZ.
28. trans-Hexadec-2-enoyl-[acp] <=> Hexadecanoyl-[acp]. Hexadecanoyl-[acp] + NAD+ <=> trans-Hexadec-2-enoyl-[acp] + NADH + H+ (R04969, EC 1.3.1.9). Catalysed by enoyl-[acyl-carrier protein] reductase I: fabI. Alternatively: Hexadecanoyl-[acp] + NADP+ <=> trans-Hexadec-2-enoyl-[acp] + NADPH + H+ (R04970, EC 1.3.1.10, 1.3.1.104). Catalysed by enoyl-[acyl-carrier protein] reductase I: fabI; enoyl-[acyl-carrier protein] reductase III: fabL.

Reaction sequence 2 (genes listed for only part of it):
1. Acetyl-CoA <=> Malonyl-CoA. ATP + Acetyl-CoA + HCO3- <=> ADP + Orthophosphate + Malonyl-CoA (R00742, EC 6.4.1.2). Catalysed by acetyl-CoA carboxylase carboxyl transferase subunit beta: accD (K3G25_04235).
2. Malonyl-CoA => Malonyl-[acyl-carrier protein]. Malonyl-CoA + Acyl-carrier protein <=> CoA + Malonyl-[acyl-carrier protein] (R01626, EC 2.3.1.39). Catalysed by [acyl-carrier-protein] S-malonyltransferase: fabD (K3G25_09875), bamD (K3G25_17195).
3. From the substrate of step 1: Acetyl-CoA => Acetyl-[acyl-carrier protein]. Reaction R01624.
4. Acetyl-[acyl-carrier protein] + Malonyl-[acyl-carrier protein] => Acetoacetyl-[acp]. Reaction R04355 (fabF), as in step 1 of reaction sequence 1.
Alternative to steps 3-4: Acetyl-CoA + Malonyl-[acyl-carrier protein] => Acetoacetyl-[acp]. Acetyl-CoA + Malonyl-[acyl-carrier protein] <=> Acetoacetyl-[acp] + CoA + CO2 (R10707, EC 2.3.1.180). Catalysed by 3-oxoacyl-[acyl-carrier-protein] synthase III: fabHB (K3G25_00775), K3G25_01255.

Further reactions:
Hexadecanoic acid => Palmitoyl-CoA. ATP + Hexadecanoic acid + CoA <=> AMP + Palmitoyl-CoA + Diphosphate (R01280, EC 6.2.1.3). Catalysed by long-chain-fatty-acid---CoA ligase: K3G25_04575.
Acyl-[acyl-carrier protein] + Malonyl-[acyl-carrier protein] => 3-Oxoacyl-[acyl-carrier protein]. Acyl-[acyl-carrier protein] + Malonyl-[acyl-carrier protein] <=> 3-Oxoacyl-[acyl-carrier protein] + CO2 + Acyl-carrier protein (R02768, EC 2.3.1.179). Catalysed by 3-oxoacyl-[acyl-carrier-protein] synthase II: fabF.
3-Oxoacyl-[acyl-carrier protein] <=> (3R)-3-Hydroxyacyl-[acyl-carrier protein]. (3R)-3-Hydroxyacyl-[acyl-carrier protein] + NADP+ <=> 3-Oxoacyl-[acyl-carrier protein] + NADPH + H+ (R02767, EC 1.1.1.100). Catalysed by 3-oxoacyl-[acyl-carrier protein] reductase: fabG.
(3R)-3-Hydroxyacyl-[acyl-carrier protein] <=> trans-2,3-Dehydroacyl-[acyl-carrier protein]. (3R)-3-Hydroxyacyl-[acyl-carrier protein] <=> trans-2,3-Dehydroacyl-[acyl-carrier protein] + H2O (R10208, EC 4.2.1.59). Catalysed by 3-hydroxyacyl-[acyl-carrier-protein] dehydratase: fabZ.
trans-2,3-Dehydroacyl-[acyl-carrier protein] <=> Acyl-[acyl-carrier protein]. Acyl-[acyl-carrier protein] + NAD+ <=> trans-2,3-Dehydroacyl-[acyl-carrier protein] + NADH + H+ (R01403, EC 1.3.1.9). Catalysed by enoyl-[acyl-carrier protein] reductase I: fabI.
trans-2,3-Dehydroacyl-[acyl-carrier protein] <=> Acyl-[acyl-carrier protein]. Acyl-[acyl-carrier protein] + NADP+ <=> trans-2,3-Dehydroacyl-[acyl-carrier protein] + NADPH + H+ (R01404, EC 1.3.1.10, 1.3.1.104). Catalysed by enoyl-[acyl-carrier protein] reductase I: fabI; enoyl-[acyl-carrier protein] reductase III: fabL.
Hexadecanoyl-[acp] + Malonyl-[acyl-carrier protein] => 3-Oxostearoyl-[acp]. Hexadecanoyl-[acp] + Malonyl-[acyl-carrier protein] <=> 3-Oxostearoyl-[acp] + Acyl-carrier protein + CO2 (R07762, EC 2.3.1.179). Catalysed by 3-oxoacyl-[acyl-carrier-protein] synthase II: fabF.
3-Oxostearoyl-[acp] <=> (3R)-3-Hydroxyoctadecanoyl-[acyl-carrier protein]. 3-Oxostearoyl-[acp] + NADPH + H+ <=> (3R)-3-Hydroxyoctadecanoyl-[acyl-carrier protein] + NADP+ (R07763, EC 1.1.1.100). Catalysed by 3-oxoacyl-[acyl-carrier protein] reductase: fabG.
(3R)-3-Hydroxyoctadecanoyl-[acyl-carrier protein] <=> (2E)-Octadecenoyl-[acp]. (3R)-3-Hydroxyoctadecanoyl-[acyl-carrier protein] <=> (2E)-Octadecenoyl-[acp] + H2O (R07764, EC 2.3.1.-, 4.2.1.-). Catalysed by 3-hydroxyacyl-[acyl-carrier-protein] dehydratase: fabZ.
(2E)-Octadecenoyl-[acp] <=> Octadecanoyl-[acyl-carrier protein]. (2E)-Octadecenoyl-[acp] + NADH + H+ <=> Octadecanoyl-[acyl-carrier protein] + NAD+ (R07765, EC 1.3.1.9). Catalysed by enoyl-[acyl-carrier protein] reductase I: fabI.
Long-chain fatty acid => Long-chain acyl-CoA. ATP + Long-chain fatty acid + CoA <=> AMP + Diphosphate + Long-chain acyl-CoA (R00390, EC 6.2.1.3). Catalysed by long-chain-fatty-acid---CoA ligase: K3G25_04575.

This pathway is Fatty acid biosynthesis - Bacillus sp. FCW2.
KEGG pathway bafc00061
Class: Metabolism > Lipid metabolism

Modules complete in this genome:
beta-Oxidation, acyl-CoA synthesis (M00086)
Fatty acid biosynthesis, elongation (M00083)
